One subsystem of SRR9205626.asm1 (Gibbons-Lab/2021_microbiome_course_data), a genome-scale metabolic model of an organism or community that the file does not name: 3 reactions and 4 genes.
The model file names no subsystems; reactions are grouped by the subsystem or pathway that their identifiers have in BiGG, VMH, KEGG or MetaCyc, so a group may be only a fragment of its pathway.

1. Acid phosphatase (FMN), EC 3.1.3.102, 3.1.3.2
   FMN C17H19N4O9P + H2O → Phosphate + Riboflavin C17H20N4O6  (cytosol)
   Genes: k141_56_7 or k141_96_303

2. GTP cyclohydrolase II
   GTP + 3 H2O → 2 5 Diamino 6 hydroxy 4 5 phosphoribosylamino pyrimidine + Formate + 2 H+ + Diphosphate  (cytosol)
   Genes: k141_83_7

3. Diaminohydroxyphosphoribosylaminopyrimidine deaminase
   2 5 Diamino 6 hydroxy 4 5 phosphoribosylamino pyrimidine + H2O + H+ → 5-Amino-6-(5'-phosphoribosylamino)uracil + Ammonium  (cytosol)
   Genes: k141_16_235

Genes: k141_56_7, k141_96_303, k141_16_235, k141_83_7

Subsystem: Riboflavin metabolism